One subsystem of AGORA2 Staphylococcus aureus subsp aureus VC40, a genome-scale metabolic model of Staphylococcus aureus subsp aureus VC40, version 2.01: 3 reactions and 4 genes.

reaction | equation | compartment | EC | gene rule | PMID
4-Hydroxy-L-threonine synthase | H2O + O-Phospho-4-hydroxy-L-threonine → 4-Hydroxy-L-threonine + phosphate | cytosol | 4.2.3.1 | SAVC_RS06300 | -
Erythronate 4-phosphate (4per) dehydrogenase | 4-Phospho-D-erythronate + NAD+ ⇌ H+ + NADH + 2-Oxo-3-hydroxy-4-phosphobutanoate | cytosol | 1.1.1.290 | 1028799.3.1560_4.peg | -
Pyridoxine biosynthesis glutamine amidotransferase | Glyceraldehyde 3-phosphate + L-glutamine + D-ribulose 5-phosphate(2-) → L-glutamate + 3 H2O + H+ + phosphate + Pyridoxal 5-phosphate | cytosol | 2.4.2.- | SAVC_RS02410 or SAVC_RS02405 | -

Subsystem: Vitamin B6 metabolism